Generated by homology with MetaCyc database (JunGeng/Microbiota-D3), a genome-scale metabolic model of Haemophilus haemolyticus: subsystems with one or two reactions (part 4 of 4)

L-phenylalanine degradation IV (mammalian, via side chain)
1. phenylalanine aminotransferase;phenylalanine transaminase;glutamate:phenylpyruvate aminotransferase;glutamate:phenylalanine aminotransferase;L-phenylalanine aminotransferase;L-phenylalanine:2-oxoglutarate aminotransferase;L-phenylalanine transaminase, EC 2.6.1.1, 2.6.1.57, 2.6.1.27
   2-oxoglutarate + L-phenylalanine <=> L-glutamate + 3-phenyl-2-oxopropanoate  (system)
   Genes: WP_005645322.1

NADH to dimethyl sulfoxide electron transfer
1. NADH:menaquinone oxidoreductase (H+-transporting)
   Menaquinones + NADH + H+ => MQH2 + NAD+  (system)
   Genes: WP_005631962.1

NADH to hydrogen peroxide electron transfer
1. NADH:menaquinone oxidoreductase (H+-transporting)
   Menaquinones + NADH + H+ => MQH2 + NAD+  (system)
   Genes: WP_005631962.1

NADH to trimethylamine N-oxide electron transfer
1. NADH:menaquinone oxidoreductase (H+-transporting)
   Menaquinones + NADH + H+ => MQH2 + NAD+  (system)
   Genes: WP_005631962.1

nitrate reduction VIII (dissimilatory)
1. NADH:menaquinone oxidoreductase (H+-transporting)
   Menaquinones + NADH + H+ => MQH2 + NAD+  (system)
   Genes: WP_005631962.1

L-cysteine biosynthesis VII (from S-sulfo-L-cysteine)
1. S-sulfo-L-cysteine reductase
   Red-Glutaredoxins + S-sulfo-L-cysteine => L-cysteine + Ox-Glutaredoxins + H+ + sulfite  (system)
   Genes: DQN30_RS06670
2. serine acetyltransferase;serine O-acetyltransferase, EC 2.3.1.30
   acetyl-CoA + L-serine => O-acetyl-L-serine + CoA  (system)
   Genes: WP_005646143.1

pyruvate to cytochrome bd oxidase electron transfer
1. cytochrome bd-II terminal oxidase;cytochrome bd-I ubiquinol oxidase
   oxygen + 2 UQH2 => 2 UQ + 2 H2O  (system)
   Genes: WP_005645222.1 or WP_005645224.1

succinate to cytochrome bd oxidase electron transfer
1. cytochrome bd-II terminal oxidase;cytochrome bd-I ubiquinol oxidase
   oxygen + 2 UQH2 => 2 UQ + 2 H2O  (system)
   Genes: WP_005645222.1 or WP_005645224.1

L-isoleucine degradation I
1. 2-keto-3-methyl-valerate dehydrogenase;3-methyl-2-oxopentanoate dehydrogenase, EC 1.2.1.25
   (S)-3-methyl-2-oxopentanoate + CoA + NAD+ <=> 2-methylbutanoyl-CoA + CO2 + NADH  (system)
   Genes: WP_001031935.1

5,6-dimethylbenzimidazole biosynthesis I (aerobic)
1. riboflavin kinase, EC 2.7.1.26
   ATP + riboflavin => ADP + FMN + H+  (system)
   Genes: WP_075564378.1

roseoflavin biosynthesis
1. riboflavin kinase, EC 2.7.1.26
   ATP + riboflavin => ADP + FMN + H+  (system)
   Genes: WP_075564378.1

oleandomycin activation/inactivation
1. glucosyl-oleandomycin-exporting ATPase, EC 7.6.2.2
   ATP + H2O => ADP + H+ + phosphate  (system)
   Genes: WP_005644034.1 or WP_005644986.1 or WP_005646609.1

glycerol-3-phosphate to hydrogen peroxide electron transport
1. glycerol-3-phosphate dehydrogenase, anaerobic, EC 1.1.5.3
   sn-glycerol 3-phosphate + Menaquinones => glycerone phosphate + MQH2  (system)
   Genes: glpA or WP_005644048.1 or WP_005644198.1

nitrate reduction IX (dissimilatory)
1. glycerol-3-phosphate dehydrogenase, anaerobic, EC 1.1.5.3
   sn-glycerol 3-phosphate + Menaquinones => glycerone phosphate + MQH2  (system)
   Genes: glpA or WP_005644048.1 or WP_005644198.1

xanthine and xanthosine salvage
1. xanthine phosphoribosyltransferase, EC 2.4.2.22
   5-phospho-alpha-D-ribose 1-diphosphate + xanthine => diphosphate + XMP  (system)
   Genes: WP_005632242.1

urea degradation II
1. urease, EC 3.5.1.5
   2 H+ + urea + H2O <=> 2 ammonium + CO2  (system)
   Genes: WP_005644339.1 or WP_005644400.1 or WP_005644404.1

pyrimidine nucleobases salvage I
1. uracil phosphoribosyltransferase, EC 2.4.2.9
   5-phospho-alpha-D-ribose 1-diphosphate + uracil => diphosphate + UMP  (system)
   Genes: upp

UDP-alpha-D-galactose biosynthesis
1. UDP-glucose 4-epimerase;UDP-galactose 4-epimerase;UDP-D-glucose/UDP-D-galactose 4-epimerase;UDP-glucose-4-epimerase, EC 5.1.3.2
   UDP-alpha-D-glucose <=> UDP-alpha-D-galactose  (system)
   Genes: WP_005645769.1

colanic acid building blocks biosynthesis
1. UDP-glucose 4-epimerase;UDP-galactose 4-epimerase;UDP-D-glucose/UDP-D-galactose 4-epimerase;UDP-glucose-4-epimerase, EC 5.1.3.2
   UDP-alpha-D-glucose <=> UDP-alpha-D-galactose  (system)
   Genes: WP_005645769.1

superpathway of UDP-glucose-derived O-antigen building blocks biosynthesis
1. UDP-glucose 4-epimerase;UDP-galactose 4-epimerase;UDP-D-glucose/UDP-D-galactose 4-epimerase;UDP-glucose-4-epimerase, EC 5.1.3.2
   UDP-alpha-D-glucose <=> UDP-alpha-D-galactose  (system)
   Genes: WP_005645769.1

UDP-N-acetyl-D-galactosamine biosynthesis I
1. UDP-N-acetylglucosamine C4-epimerase;UDP-N-acetylgalactosamine 4-epimerase;UDP-N-acetylglucosamine 4-epimerase;UDP-N-acetylglucosamine 4'-epimerase;UDP-N-acetyl-glucosamine 4-epimerase, EC 5.1.3.7
   UDP-N-acetyl-alpha-D-glucosamine <=> UDP-N-acetyl-alpha-D-galactosamine  (system)
   Genes: WP_005645769.1

teichuronic acid biosynthesis (B. subtilis 168)
1. UDP-N-acetylglucosamine C4-epimerase;UDP-N-acetylgalactosamine 4-epimerase;UDP-N-acetylglucosamine 4-epimerase;UDP-N-acetylglucosamine 4'-epimerase;UDP-N-acetyl-glucosamine 4-epimerase, EC 5.1.3.7
   UDP-N-acetyl-alpha-D-glucosamine <=> UDP-N-acetyl-alpha-D-galactosamine  (system)
   Genes: WP_005645769.1

(S)-reticuline biosynthesis I
1. L-tyrosine transaminase;tyrosine aminotransferase;L-tyrosine:2-oxoglutarate aminotransferase, EC 2.6.1.27, 2.6.1.5, 2.6.1.57
   2-oxoglutarate + L-tyrosine <=> L-glutamate + 3-(4-hydroxyphenyl)pyruvate  (system)
   Genes: WP_005645322.1

4-hydroxybenzoate biosynthesis I (eukaryotes)
1. L-tyrosine transaminase;tyrosine aminotransferase;L-tyrosine:2-oxoglutarate aminotransferase, EC 2.6.1.27, 2.6.1.5, 2.6.1.57
   2-oxoglutarate + L-tyrosine <=> L-glutamate + 3-(4-hydroxyphenyl)pyruvate  (system)
   Genes: WP_005645322.1

4-hydroxyphenylpyruvate biosynthesis
1. L-tyrosine transaminase;tyrosine aminotransferase;L-tyrosine:2-oxoglutarate aminotransferase, EC 2.6.1.27, 2.6.1.5, 2.6.1.57
   2-oxoglutarate + L-tyrosine <=> L-glutamate + 3-(4-hydroxyphenyl)pyruvate  (system)
   Genes: WP_005645322.1

L-tyrosine degradation I
1. L-tyrosine transaminase;tyrosine aminotransferase;L-tyrosine:2-oxoglutarate aminotransferase, EC 2.6.1.27, 2.6.1.5, 2.6.1.57
   2-oxoglutarate + L-tyrosine <=> L-glutamate + 3-(4-hydroxyphenyl)pyruvate  (system)
   Genes: WP_005645322.1

L-tyrosine degradation II
1. L-tyrosine transaminase;tyrosine aminotransferase;L-tyrosine:2-oxoglutarate aminotransferase, EC 2.6.1.27, 2.6.1.5, 2.6.1.57
   2-oxoglutarate + L-tyrosine <=> L-glutamate + 3-(4-hydroxyphenyl)pyruvate  (system)
   Genes: WP_005645322.1

L-tyrosine degradation III
1. L-tyrosine transaminase;tyrosine aminotransferase;L-tyrosine:2-oxoglutarate aminotransferase, EC 2.6.1.27, 2.6.1.5, 2.6.1.57
   2-oxoglutarate + L-tyrosine <=> L-glutamate + 3-(4-hydroxyphenyl)pyruvate  (system)
   Genes: WP_005645322.1

L-tyrosine degradation IV (to 4-methylphenol)
1. L-tyrosine transaminase;tyrosine aminotransferase;L-tyrosine:2-oxoglutarate aminotransferase, EC 2.6.1.27, 2.6.1.5, 2.6.1.57
   2-oxoglutarate + L-tyrosine <=> L-glutamate + 3-(4-hydroxyphenyl)pyruvate  (system)
   Genes: WP_005645322.1

atromentin biosynthesis
1. L-tyrosine transaminase;tyrosine aminotransferase;L-tyrosine:2-oxoglutarate aminotransferase, EC 2.6.1.27, 2.6.1.5, 2.6.1.57
   2-oxoglutarate + L-tyrosine <=> L-glutamate + 3-(4-hydroxyphenyl)pyruvate  (system)
   Genes: WP_005645322.1

rosmarinic acid biosynthesis I
1. L-tyrosine transaminase;tyrosine aminotransferase;L-tyrosine:2-oxoglutarate aminotransferase, EC 2.6.1.27, 2.6.1.5, 2.6.1.57
   2-oxoglutarate + L-tyrosine <=> L-glutamate + 3-(4-hydroxyphenyl)pyruvate  (system)
   Genes: WP_005645322.1

sucrose degradation V (sucrose alpha-glucosidase)
1. triose phosphate isomerase;D-glyceraldehyde-3-phosphate aldose-ketose-isomerase;triosephosphate isomerase;triose-phosphate isomerase, EC 5.3.1.1
   D-glyceraldehyde 3-phosphate <=> glycerone phosphate  (system)
   Genes: WP_005644213.1

L-arginine degradation VI (arginase 2 pathway)
1. pyrroline-5-carboxylate reductase;PCA reductase, EC 1.5.1.2
   (S)-1-pyrroline-5-carboxylate + NADH-P-OR-NOP + 2 H+ => NAD(P)+ + L-proline  (system)
   Genes: WP_005646990.1

L-ornithine degradation II (Stickland reaction)
1. pyrroline-5-carboxylate reductase;PCA reductase, EC 1.5.1.2
   (S)-1-pyrroline-5-carboxylate + NADH-P-OR-NOP + 2 H+ => NAD(P)+ + L-proline  (system)
   Genes: WP_005646990.1

L-proline biosynthesis II (from arginine)
1. pyrroline-5-carboxylate reductase;PCA reductase, EC 1.5.1.2
   (S)-1-pyrroline-5-carboxylate + NADH-P-OR-NOP + 2 H+ => NAD(P)+ + L-proline  (system)
   Genes: WP_005646990.1
2. L-ornithine carbamoyltransferase;ornithine carbamoyltransferase, catabolic, EC 2.1.3.3
   carbamoyl phosphate + L-ornithine <=> L-citrulline + H+ + phosphate  (system)
   Genes: WP_005644072.1

4-amino-2-methyl-5-diphosphomethylpyrimidine biosynthesis
1. 4-amino-2-methyl-5-phosphomethylpyrimidine kinase;HMP-P kinase;4-amino-2-methyl-5-hydroxymethylpyrimidine phosphate kinase;hydroxymethylpyrimidine phosphate (HMP-P) kinase, EC 2.7.4.7
   4-amino-2-methyl-5-(phosphooxymethyl)pyrimidine + ATP => ADP + 4-amino-2-methyl-5-(diphosphooxymethyl)pyrimidine  (system)
   Genes: WP_005636476.1

hydroxymethylpyrimidine salvage
1. HMP kinase;4-amino-2-methyl-5-hydroxymethylpyrimidine kinase;hydroxymethylpyrimidine (HMP) kinase, EC 2.7.1.49
   ATP + 4-amino-2-methyl-5-pyrimidinemethanol => ADP + 4-amino-2-methyl-5-(phosphooxymethyl)pyrimidine + H+  (system)
   Genes: WP_005636476.1
2. 4-amino-2-methyl-5-phosphomethylpyrimidine kinase;HMP-P kinase;4-amino-2-methyl-5-hydroxymethylpyrimidine phosphate kinase;hydroxymethylpyrimidine phosphate (HMP-P) kinase, EC 2.7.4.7
   4-amino-2-methyl-5-(phosphooxymethyl)pyrimidine + ATP => ADP + 4-amino-2-methyl-5-(diphosphooxymethyl)pyrimidine  (system)
   Genes: WP_005636476.1

NAD phosphorylation and transhydrogenation
1. NAD(P) transhydrogenase;pyridine nucleotide transhydrogenase, EC 7.1.1.1
   NADH + NADP+ => NAD+ + NADPH  (system)
   Genes: pntA or WP_005644689.1
2. NAD kinase;NAD(+) kinase, EC 2.7.1.23
   ATP + NAD+ => ADP + NADP+ + H+  (system)
   Genes: DQN30_RS05125

(S)-propane-1,2-diol degradation
1. phosphate propionyltransferase;phosphate propanoyltransferase, EC 2.3.1.222
   propanoyl-CoA + phosphate <=> CoA + propanoyl phosphate  (system)
   Genes: WP_005646602.1
   Evidence: PMID 17158662
2. propionate kinase, EC 2.7.2.15
   ATP + propanoate <=> ADP + propanoyl phosphate  (system)
   Genes: WP_005646616.1

photosynthesis light reactions
1. photosystem II, EC 1.10.3.9
   hn + 2 Plastoquinone A + 2 H2O => oxygen + 2 Plastoquinol-9  (system)
   Genes: WP_005645856.1
   Evidence: PMID 19219048, 849432

L-cysteine biosynthesis IX (Trichomonas vaginalis)
1. phosphoserine transaminase;phosphoserine aminotransferase;3-phosphoserine aminotransferase, EC 2.6.1.52
   2-oxoglutarate + 3-phospho-L-serine <=> 3-phosphooxypyruvate + L-glutamate  (system)
   Genes: WP_005646289.1
2. D-3-phosphoglycerate dehydrogenase, EC 1.1.1.95
   3-phospho-D-glycerate + NAD+ <=> 3-phosphooxypyruvate + NADH + H+  (system)
   Genes: WP_005644580.1

PRPP biosynthesis
1. ribose-phosphate pyrophosphokinase;ribose-phosphate diphosphokinase, EC 2.7.6.1
   ATP + ribose-5-phosphate <=> AMP + H+ + 5-phospho-alpha-D-ribose 1-diphosphate  (system)
   Genes: WP_005645071.1

heme b biosynthesis I (aerobic)
1. protoporphyrin ferrochelatase;deferrochelatase, EC 4.99.1.1
   ferroheme b + 2 H+ <=> Fe2+ + protoporphyrin IX  (system)
   Genes: WP_005645373.1 or WP_005646348.1

superpathway of heme b biosynthesis from uroporphyrinogen-III
1. protoporphyrin ferrochelatase;deferrochelatase, EC 4.99.1.1
   ferroheme b + 2 H+ <=> Fe2+ + protoporphyrin IX  (system)
   Genes: WP_005645373.1 or WP_005646348.1

L-threonine degradation V
1. L-threonine ammonia-lyase;threonine deaminase;threonine dehydratase;L-threonine deaminase, EC 4.3.1.19
   L-threonine => 2-oxobutanoate + ammonium  (system)
   Genes: WP_005644488.1

thiamine diphosphate biosynthesis IV (eukaryotes)
1. TMP diphosphorylase;thiamine-phosphate diphosphorylase;thiamine monophosphate pyrophosphorylase;thiamine phosphate synthase, EC 2.5.1.3
   4-amino-2-methyl-5-(diphosphooxymethyl)pyrimidine + H+ + 4-methyl-5-(2-phosphooxyethyl)thiazole => diphosphate + thiamine phosphate  (system)
   Genes: WP_005647106.1

thiamine diphosphate biosynthesis I (E. coli)
1. thiamine-monophosphate kinase;thiamine monophosphate kinase, EC 2.7.4.16
   ATP + thiamine phosphate => ADP + thiamine diphosphate  (system)
   Genes: WP_005644924.1

thiamine salvage I
1. thiamine-monophosphate kinase;thiamine monophosphate kinase, EC 2.7.4.16
   ATP + thiamine phosphate => ADP + thiamine diphosphate  (system)
   Genes: WP_005644924.1

3-dimethylallyl-4-hydroxybenzoate biosynthesis
1. prephenate dehydrogenase, EC 1.3.1.12
   NAD+ + prephenate => CO2 + NADH + 3-(4-hydroxyphenyl)pyruvate  (system)
   Genes: WP_075564418.1

L-phenylalanine biosynthesis III (cytosolic, plants)
1. prephenate dehydratase, EC 4.2.1.51
   prephenate + H+ <=> CO2 + 3-phenyl-2-oxopropanoate + H2O  (system)
   Genes: WP_005635006.1

D-galactosamine and N-acetyl-D-galactosamine degradation
1. 6-phosphotagatose kinase;D-tagatose-6-phosphate kinase, EC 2.7.1.144
   ATP + D-tagatofuranose 6-phosphate => ADP + H+ + D-tagatofuranose 1,6-bisphosphate  (system)
   Genes: WP_005633361.1

N-acetyl-D-galactosamine degradation
1. 6-phosphotagatose kinase;D-tagatose-6-phosphate kinase, EC 2.7.1.144
   ATP + D-tagatofuranose 6-phosphate => ADP + H+ + D-tagatofuranose 1,6-bisphosphate  (system)
   Genes: WP_005633361.1

galactitol degradation
1. 6-phosphotagatose kinase;D-tagatose-6-phosphate kinase, EC 2.7.1.144
   ATP + D-tagatofuranose 6-phosphate => ADP + H+ + D-tagatofuranose 1,6-bisphosphate  (system)
   Genes: WP_005633361.1

lactose and galactose degradation I
1. 6-phosphotagatose kinase;D-tagatose-6-phosphate kinase, EC 2.7.1.144
   ATP + D-tagatofuranose 6-phosphate => ADP + H+ + D-tagatofuranose 1,6-bisphosphate  (system)
   Genes: WP_005633361.1

ethylene biosynthesis III (microbes)
1. superoxide dismutase, EC 1.15.1.1
   2 H+ + 2 superoxide => hydrogen peroxide + oxygen  (system)
   Genes: WP_005644430.1 or WP_005645593.1

GDP-glucose biosynthesis
1. phosphoglucomutase;alpha-phosphoglucomutase, EC 5.4.2.2
   alpha-D-glucopyranose 1-phosphate <=> D-glucose-6-phosphate  (system)
   Genes: WP_005644422.1

chitin biosynthesis
1. phosphoglucomutase;alpha-phosphoglucomutase, EC 5.4.2.2
   alpha-D-glucopyranose 1-phosphate <=> D-glucose-6-phosphate  (system)
   Genes: WP_005644422.1
2. phosphohexose isomerase;phosphoglucose isomerase;glucose-6-phosphate isomerase;Glucose-6-phosphate isomerase;glucose 6-phosphate isomerase, EC 5.3.1.9
   D-glucose-6-phosphate <=> beta-D-fructofuranose 6-phosphate  (system)
   Genes: WP_005644758.1

glycogen biosynthesis III (from alpha-maltose 1-phosphate)
1. phosphoglucomutase;alpha-phosphoglucomutase, EC 5.4.2.2
   alpha-D-glucopyranose 1-phosphate <=> D-glucose-6-phosphate  (system)
   Genes: WP_005644422.1

glycogen degradation II
1. phosphoglucomutase;alpha-phosphoglucomutase, EC 5.4.2.2
   alpha-D-glucopyranose 1-phosphate <=> D-glucose-6-phosphate  (system)
   Genes: WP_005644422.1

starch degradation III
1. phosphoglucomutase;alpha-phosphoglucomutase, EC 5.4.2.2
   alpha-D-glucopyranose 1-phosphate <=> D-glucose-6-phosphate  (system)
   Genes: WP_005644422.1

starch degradation V
1. phosphoglucomutase;alpha-phosphoglucomutase, EC 5.4.2.2
   alpha-D-glucopyranose 1-phosphate <=> D-glucose-6-phosphate  (system)
   Genes: WP_005644422.1

streptomycin biosynthesis
1. phosphoglucomutase;alpha-phosphoglucomutase, EC 5.4.2.2
   alpha-D-glucopyranose 1-phosphate <=> D-glucose-6-phosphate  (system)
   Genes: WP_005644422.1

sucrose degradation IV (sucrose phosphorylase)
1. phosphoglucomutase;alpha-phosphoglucomutase, EC 5.4.2.2
   alpha-D-glucopyranose 1-phosphate <=> D-glucose-6-phosphate  (system)
   Genes: WP_005644422.1
2. phosphohexose isomerase;phosphoglucose isomerase;glucose-6-phosphate isomerase;Glucose-6-phosphate isomerase;glucose 6-phosphate isomerase, EC 5.3.1.9
   D-glucose-6-phosphate <=> beta-D-fructofuranose 6-phosphate  (system)
   Genes: WP_005644758.1

trehalose degradation V
1. phosphoglucomutase;alpha-phosphoglucomutase, EC 5.4.2.2
   alpha-D-glucopyranose 1-phosphate <=> D-glucose-6-phosphate  (system)
   Genes: WP_005644422.1

phosphatidylethanolamine biosynthesis I
1. phosphatidylserine synthase;CDP-diacylglycerol:L-serine O-phophatidyltransferase, EC 2.7.8.8
   CDP-DAG + L-serine <=> CMP + 1,2-diacyl-sn-glycero-3-phospho-L-serine + H+  (system)
   Genes: WP_005644278.1

superpathway of phospholipid biosynthesis II (plants)
1. phosphatidylserine synthase;CDP-diacylglycerol:L-serine O-phophatidyltransferase, EC 2.7.8.8
   CDP-DAG + L-serine <=> CMP + 1,2-diacyl-sn-glycero-3-phospho-L-serine + H+  (system)
   Genes: WP_005644278.1

cardiolipin biosynthesis I
1. CDP-diacylglycerol glycerol-3-phosphate 3-phosphatidyltransferase;phosphatidylglycerophosphate synthase;CDP-diacylglycerol--glycerol-3-phosphate 3-phosphatidyltransferase;phosphatidylglycerolphosphate synthase, EC 2.7.8.5
   CDP-DAG + sn-glycerol 3-phosphate => CMP + 1-(3-sn-phosphatidyl)-sn-glycerol 3-phosphate + H+  (system)
   Genes: pgsA
2. phosphatidylglycerophosphatase;phosphatidylglycerolphosphate phosphatase, EC 3.1.3.27
   1-(3-sn-phosphatidyl)-sn-glycerol 3-phosphate + H2O => L-1-PHOSPHATIDYL-GLYCEROL + phosphate  (system)
   Genes: WP_005644973.1 or WP_005646547.1

cardiolipin biosynthesis II
1. CDP-diacylglycerol glycerol-3-phosphate 3-phosphatidyltransferase;phosphatidylglycerophosphate synthase;CDP-diacylglycerol--glycerol-3-phosphate 3-phosphatidyltransferase;phosphatidylglycerolphosphate synthase, EC 2.7.8.5
   CDP-DAG + sn-glycerol 3-phosphate => CMP + 1-(3-sn-phosphatidyl)-sn-glycerol 3-phosphate + H+  (system)
   Genes: pgsA
2. phosphatidylglycerophosphatase;phosphatidylglycerolphosphate phosphatase, EC 3.1.3.27
   1-(3-sn-phosphatidyl)-sn-glycerol 3-phosphate + H2O => L-1-PHOSPHATIDYL-GLYCEROL + phosphate  (system)
   Genes: WP_005644973.1 or WP_005646547.1

cardiolipin biosynthesis III
1. CDP-diacylglycerol glycerol-3-phosphate 3-phosphatidyltransferase;phosphatidylglycerophosphate synthase;CDP-diacylglycerol--glycerol-3-phosphate 3-phosphatidyltransferase;phosphatidylglycerolphosphate synthase, EC 2.7.8.5
   CDP-DAG + sn-glycerol 3-phosphate => CMP + 1-(3-sn-phosphatidyl)-sn-glycerol 3-phosphate + H+  (system)
   Genes: pgsA
2. phosphatidylglycerophosphatase;phosphatidylglycerolphosphate phosphatase, EC 3.1.3.27
   1-(3-sn-phosphatidyl)-sn-glycerol 3-phosphate + H2O => L-1-PHOSPHATIDYL-GLYCEROL + phosphate  (system)
   Genes: WP_005644973.1 or WP_005646547.1

phosphatidylglycerol biosynthesis I (plastidic)
1. CDP-diacylglycerol glycerol-3-phosphate 3-phosphatidyltransferase;phosphatidylglycerophosphate synthase;CDP-diacylglycerol--glycerol-3-phosphate 3-phosphatidyltransferase;phosphatidylglycerolphosphate synthase, EC 2.7.8.5
   CDP-DAG + sn-glycerol 3-phosphate => CMP + 1-(3-sn-phosphatidyl)-sn-glycerol 3-phosphate + H+  (system)
   Genes: pgsA
2. phosphatidylglycerophosphatase;phosphatidylglycerolphosphate phosphatase, EC 3.1.3.27
   1-(3-sn-phosphatidyl)-sn-glycerol 3-phosphate + H2O => L-1-PHOSPHATIDYL-GLYCEROL + phosphate  (system)
   Genes: WP_005644973.1 or WP_005646547.1

phosphatidylglycerol biosynthesis II (non-plastidic)
1. CDP-diacylglycerol glycerol-3-phosphate 3-phosphatidyltransferase;phosphatidylglycerophosphate synthase;CDP-diacylglycerol--glycerol-3-phosphate 3-phosphatidyltransferase;phosphatidylglycerolphosphate synthase, EC 2.7.8.5
   CDP-DAG + sn-glycerol 3-phosphate => CMP + 1-(3-sn-phosphatidyl)-sn-glycerol 3-phosphate + H+  (system)
   Genes: pgsA
2. phosphatidylglycerophosphatase;phosphatidylglycerolphosphate phosphatase, EC 3.1.3.27
   1-(3-sn-phosphatidyl)-sn-glycerol 3-phosphate + H2O => L-1-PHOSPHATIDYL-GLYCEROL + phosphate  (system)
   Genes: WP_005644973.1 or WP_005646547.1

peptidoglycan biosynthesis I (meso-diaminopimelate containing)
1. phospho-N-acetylmuramoyl-pentapeptide-transferase, EC 2.7.8.13
   UDP-N-acetyl-alpha-D-muramoyl-L-alanyl-gamma-D-glutamyl-meso-2,6-diaminopimeloyl-D-alanyl-D-alanine + di-trans,octa-cis-undecaprenyl phosphate => undecaprenyldiphospho-N-acetylmuramoyl-L-alanyl-gamma-D-glutamyl-meso-2,6-diaminopimeloyl-D-alanyl-D-alanine + UMP  (system)
   Genes: WP_005646401.1
2. N-acetylglucosaminyl transferase, EC 2.4.1.227
   undecaprenyldiphospho-N-acetylmuramoyl-L-alanyl-gamma-D-glutamyl-meso-2,6-diaminopimeloyl-D-alanyl-D-alanine + UDP-N-acetyl-alpha-D-glucosamine <=> ditrans,octacis-undecaprenyldiphospho-[(N-acetyl-beta-D-glucosaminyl)-(1,4)-]-N-acetyl-alpha-D-muramoyl-L-alanyl-gamma-D-glutamyl-meso-2,6-diaminopimeloyl-D-alanyl-D-alanine + H+ + UDP  (system)
   Genes: WP_032826587.1

pyruvate fermentation to acetate VI
1. succinyl-CoA synthetase (ADP-forming);succinate-CoA ligase;Succinyl-CoA ligase;succinyl-CoA ligase, EC 6.2.1.5
   ATP + CoA + succinate <=> ADP + phosphate + succinyl-CoA  (system)
   Genes: WP_005646523.1 or WP_005646630.1

sulfoacetaldehyde degradation I
1. phosphate acetyltransferase;phosphotransacetylase, EC 2.3.1.8
   acetyl-CoA + phosphate <=> acetyl phosphate + CoA  (system)
   Genes: WP_005646602.1

sulfolactate degradation II
1. phosphate acetyltransferase;phosphotransacetylase, EC 2.3.1.8
   acetyl-CoA + phosphate <=> acetyl phosphate + CoA  (system)
   Genes: WP_005646602.1

1,5-anhydrofructose degradation
1. phosphohexose isomerase;phosphoglucose isomerase;glucose-6-phosphate isomerase;Glucose-6-phosphate isomerase;glucose 6-phosphate isomerase, EC 5.3.1.9
   D-glucose-6-phosphate <=> beta-D-fructofuranose 6-phosphate  (system)
   Genes: WP_005644758.1
2. phosphomannose isomerase;mannose-6-phosphate isomerase, EC 5.3.1.8
   D-mannose-6-phosphate <=> beta-D-fructofuranose 6-phosphate  (system)
   Genes: WP_005644780.1

D-sorbitol biosynthesis I
1. phosphohexose isomerase;phosphoglucose isomerase;glucose-6-phosphate isomerase;Glucose-6-phosphate isomerase;glucose 6-phosphate isomerase, EC 5.3.1.9
   D-glucose-6-phosphate <=> beta-D-fructofuranose 6-phosphate  (system)
   Genes: WP_005644758.1

GDP-mannose biosynthesis
1. phosphohexose isomerase;phosphoglucose isomerase;glucose-6-phosphate isomerase;Glucose-6-phosphate isomerase;glucose 6-phosphate isomerase, EC 5.3.1.9
   D-glucose-6-phosphate <=> beta-D-fructofuranose 6-phosphate  (system)
   Genes: WP_005644758.1
2. phosphomannose isomerase;mannose-6-phosphate isomerase, EC 5.3.1.8
   D-mannose-6-phosphate <=> beta-D-fructofuranose 6-phosphate  (system)
   Genes: WP_005644780.1

sucrose biosynthesis III
1. phosphohexose isomerase;phosphoglucose isomerase;glucose-6-phosphate isomerase;Glucose-6-phosphate isomerase;glucose 6-phosphate isomerase, EC 5.3.1.9
   D-glucose-6-phosphate <=> beta-D-fructofuranose 6-phosphate  (system)
   Genes: WP_005644758.1

sucrose degradation III (sucrose invertase)
1. phosphohexose isomerase;phosphoglucose isomerase;glucose-6-phosphate isomerase;Glucose-6-phosphate isomerase;glucose 6-phosphate isomerase, EC 5.3.1.9
   D-glucose-6-phosphate <=> beta-D-fructofuranose 6-phosphate  (system)
   Genes: WP_005644758.1

C4 photosynthetic carbon assimilation cycle, NADP-ME type
1. phosphoenolpyruvate carboxylase, EC 4.1.1.31
   hydrogencarbonate + phosphoenolpyruvate => oxaloacetate + phosphate  (system)
   Genes: WP_005644691.1
2. malate dehydrogenase (oxaloacetate-decarboxylating) (NADP+), EC 1.1.1.40
   (S)-malate + NADP+ => CO2 + NADPH + pyruvate  (system)
   Genes: WP_005646657.1

CO2 fixation into oxaloacetate (anaplerotic)
1. phosphoenolpyruvate carboxylase, EC 4.1.1.31
   hydrogencarbonate + phosphoenolpyruvate => oxaloacetate + phosphate  (system)
   Genes: WP_005644691.1

Methanobacterium thermoautotrophicum biosynthetic metabolism
1. phosphoenolpyruvate carboxylase, EC 4.1.1.31
   hydrogencarbonate + phosphoenolpyruvate => oxaloacetate + phosphate  (system)
   Genes: WP_005644691.1

phosphopantothenate biosynthesis II
1. pantothenate kinase, EC 2.7.1.33
   ATP + (R)-pantothenate => (R)-4'-phosphopantothenate + ADP + H+  (system)
   Genes: WP_005646148.1

superpathway of coenzyme A biosynthesis III (mammals)
1. pantothenate kinase, EC 2.7.1.33
   ATP + (R)-pantothenate => (R)-4'-phosphopantothenate + ADP + H+  (system)
   Genes: WP_005646148.1

4-aminobenzoate biosynthesis
1. 4-amino-4-deoxychorismate synthase;aminodeoxychorismate synthase, EC 2.6.1.85
   chorismate + L-glutamine <=> 4-amino-4-deoxychorismate + L-glutamate  (system)
   Genes: WP_005646377.1

D-cycloserine biosynthesis
1. serine acetyltransferase;serine O-acetyltransferase, EC 2.3.1.30
   acetyl-CoA + L-serine => O-acetyl-L-serine + CoA  (system)
   Genes: WP_005646143.1

seleno-amino acid biosynthesis (plants)
1. serine acetyltransferase;serine O-acetyltransferase, EC 2.3.1.30
   acetyl-CoA + L-serine => O-acetyl-L-serine + CoA  (system)
   Genes: WP_005646143.1

UMP biosynthesis II
1. orotidine-5'-phosphate decarboxylase;orotidine 5'-phosphate decarboxylase, EC 4.1.1.23
   orotidine 5'-phosphate + H+ => CO2 + UMP  (system)
   Genes: WP_005646585.1
2. orotate phosphoribosyltransferase, EC 2.4.2.10
   orotidine 5'-phosphate + diphosphate <=> orotate + 5-phospho-alpha-D-ribose 1-diphosphate  (system)
   Genes: pyrE

UMP biosynthesis III
1. orotidine-5'-phosphate decarboxylase;orotidine 5'-phosphate decarboxylase, EC 4.1.1.23
   orotidine 5'-phosphate + H+ => CO2 + UMP  (system)
   Genes: WP_005646585.1
2. orotate phosphoribosyltransferase, EC 2.4.2.10
   orotidine 5'-phosphate + diphosphate <=> orotate + 5-phospho-alpha-D-ribose 1-diphosphate  (system)
   Genes: pyrE

L-citrulline degradation
1. L-ornithine carbamoyltransferase;ornithine carbamoyltransferase, catabolic, EC 2.1.3.3
   carbamoyl phosphate + L-ornithine <=> L-citrulline + H+ + phosphate  (system)
   Genes: WP_005644072.1

sedoheptulose bisphosphate bypass
1. sedoheptulose-1,7-bisphosphate aldolase;sedoheptulose bisphosphate aldolase
   glycerone phosphate + D-erythrose 4-phosphate <=> D-sedoheptulose 1,7-bisphosphate  (system)
   Genes: WP_005639380.1

2'-deoxymugineic acid phytosiderophore biosynthesis
1. methionine adenosyltransferase;S-adenosylmethionine synthetase;S-adenosylmethionine synthase, EC 2.5.1.6
   ATP + L-methionine + H2O => diphosphate + phosphate + S-Adenosyl-L-methionine  (system)
   Genes: WP_005646315.1

L-methionine degradation I (to L-homocysteine)
1. methionine adenosyltransferase;S-adenosylmethionine synthetase;S-adenosylmethionine synthase, EC 2.5.1.6
   ATP + L-methionine + H2O => diphosphate + phosphate + S-Adenosyl-L-methionine  (system)
   Genes: WP_005646315.1

S-adenosyl-L-methionine biosynthesis
1. methionine adenosyltransferase;S-adenosylmethionine synthetase;S-adenosylmethionine synthase, EC 2.5.1.6
   ATP + L-methionine + H2O => diphosphate + phosphate + S-Adenosyl-L-methionine  (system)
   Genes: WP_005646315.1

ethylene biosynthesis I (plants)
1. methionine adenosyltransferase;S-adenosylmethionine synthetase;S-adenosylmethionine synthase, EC 2.5.1.6
   ATP + L-methionine + H2O => diphosphate + phosphate + S-Adenosyl-L-methionine  (system)
   Genes: WP_005646315.1

aliphatic glucosinolate biosynthesis, side chain elongation cycle
1. 2-oxo-6-methylthiohexanoate aminotransferase
   Amino-Acids-20 + 6-(methylsulfanyl)-2-oxohexanoate <=> 2-Oxo-carboxylates + L-dihomomethionine  (system)
   Genes: DQN30_RS08720

NAD salvage pathway I (PNC VI cycle)
1. NAD pyrophosphatase;NADH pyrophosphatase, EC 3.6.1.22
   NAD+ + H2O => AMP + beta-nicotinamide D-ribonucleotide + 2 H+  (system)
   Genes: WP_005645753.1

NAD salvage pathway II (PNC IV cycle)
1. NAD pyrophosphatase;NADH pyrophosphatase, EC 3.6.1.22
   NAD+ + H2O => AMP + beta-nicotinamide D-ribonucleotide + 2 H+  (system)
   Genes: WP_005645753.1

N-acetylglucosamine degradation II
1. N-acetylglucosamine kinase;N-acetyl-D-glucosamine kinase, EC 2.7.1.59
   ATP + N-Acetyl-D-glucosamine => ADP + N-Acetyl-D-glucosamine 6-phosphate + H+  (system)
   Genes: WP_005646681.1

S-methyl-5'-thioadenosine degradation I
1. 5'-methylthioadenosine nucleosidase;MTA nucleosidase, EC 3.2.2.16
   S-methyl-5'-thioadenosine + H2O => adenine + 5-(methylsulfanyl)-alpha-D-ribose  (system)
   Genes: WP_005646574.1

S-methyl-5'-thioadenosine degradation IV
1. 5'-methylthioadenosine nucleosidase;MTA nucleosidase, EC 3.2.2.16
   S-methyl-5'-thioadenosine + H2O => adenine + 5-(methylsulfanyl)-alpha-D-ribose  (system)
   Genes: WP_005646574.1

formate assimilation into 5,10-methylenetetrahydrofolate
1. NADP-dependent methylene tetrahydrofolate dehydrogenase;NADP+-dependent methylenetetrahydrofolate dehydrogenase;NADP-dependent methylenetetrahydrofolate dehydrogenase;5,10-methylenetetrahydrofolate:NADP+ oxidoreductase, EC 1.5.1.5
   (-)CH2H4folate + NADP+ <=> 5-10-METHENYL-THF-GLU-N + NADPH  (system)
   Genes: WP_005643942.1
2. methenyl tetrahydrofolate cyclohydrolase;methenyltetrahydrofolate cyclohydrolase;5,10-methenyltetrahydrofolate 5-hydrolase (decyclizing);5,10-methenyl-tetrahydropteroyl-[gamma-Glu] 5-hydrolase (decyclizing), EC 3.5.4.9
   5-10-METHENYL-THF-GLU-N + H2O <=> FORMYL-THF-GLU-N + H+  (system)
   Genes: WP_005643942.1

L-histidine degradation III
1. methenyl tetrahydrofolate cyclohydrolase;methenyltetrahydrofolate cyclohydrolase;5,10-methenyltetrahydrofolate 5-hydrolase (decyclizing);5,10-methenyl-tetrahydropteroyl-[gamma-Glu] 5-hydrolase (decyclizing), EC 3.5.4.9
   5-10-METHENYL-THF-GLU-N + H2O <=> FORMYL-THF-GLU-N + H+  (system)
   Genes: WP_005643942.1

tetrahydrofolate salvage from 5,10-methenyltetrahydrofolate
1. methenyl tetrahydrofolate cyclohydrolase;methenyltetrahydrofolate cyclohydrolase;5,10-methenyltetrahydrofolate 5-hydrolase (decyclizing);5,10-methenyl-tetrahydropteroyl-[gamma-Glu] 5-hydrolase (decyclizing), EC 3.5.4.9
   5-10-METHENYL-THF-GLU-N + H2O <=> FORMYL-THF-GLU-N + H+  (system)
   Genes: WP_005643942.1

D-mannose degradation
1. phosphomannose isomerase;mannose-6-phosphate isomerase, EC 5.3.1.8
   D-mannose-6-phosphate <=> beta-D-fructofuranose 6-phosphate  (system)
   Genes: WP_005644780.1

L-ascorbate biosynthesis I (L-galactose pathway)
1. phosphomannose isomerase;mannose-6-phosphate isomerase, EC 5.3.1.8
   D-mannose-6-phosphate <=> beta-D-fructofuranose 6-phosphate  (system)
   Genes: WP_005644780.1

beta-(1,4)-mannan degradation
1. phosphomannose isomerase;mannose-6-phosphate isomerase, EC 5.3.1.8
   D-mannose-6-phosphate <=> beta-D-fructofuranose 6-phosphate  (system)
   Genes: WP_005644780.1

beta-1,4-D-mannosyl-N-acetyl-D-glucosamine degradation
1. phosphomannose isomerase;mannose-6-phosphate isomerase, EC 5.3.1.8
   D-mannose-6-phosphate <=> beta-D-fructofuranose 6-phosphate  (system)
   Genes: WP_005644780.1

mannitol biosynthesis
1. phosphomannose isomerase;mannose-6-phosphate isomerase, EC 5.3.1.8
   D-mannose-6-phosphate <=> beta-D-fructofuranose 6-phosphate  (system)
   Genes: WP_005644780.1

mannitol degradation II
1. phosphomannose isomerase;mannose-6-phosphate isomerase, EC 5.3.1.8
   D-mannose-6-phosphate <=> beta-D-fructofuranose 6-phosphate  (system)
   Genes: WP_005644780.1

bis(guanylyl molybdenum cofactor) biosynthesis
1. bis(molybdenum cofactor) synthase
   molybdopterin + MoO2-molybdopterin cofactor + H+ => bis(molybdenum cofactor) + H2O  (system)
   Genes: WP_005645570.1
   Evidence: PMID 24003231
2. bis(molybdenum cofactor) guanylyltransferase, EC 2.7.7.77
   bis(molybdenum cofactor) + 2 GTP + 2 H+ => bis(guanylyl molybdopterin) cofactor + 2 diphosphate  (system)
   Genes: WP_005645570.1
   Evidence: PMID 24003231

glyoxylate cycle
1. malate dehydrogenase;malate dehydrogenase (NAD-linked);malate dehydrogenase (NAD), EC 1.1.1.37
   (S)-malate + NAD+ <=> NADH + oxaloacetate + H+  (system)
   Genes: WP_005646648.1